Base excision repair - Candidatus Pantoea carbekii
KEGG pathway hhs03410
Organism: Candidatus Pantoea carbekii (Prokaryotes > Bacteria > Enterobacteria > Pantoea)
Derived from the reference map by orthology, which does not show that the pathway is active here.
Class: Genetic Information Processing > Replication and repair

Base excision repair (BER) is the predominant DNA damage repair pathway for the processing of small base lesions, derived from oxidation and alkylation damages. BER is normally defined as DNA repair initiated by lesion-specific DNA glycosylases and completed by either of the two sub-pathways: short-patch BER where only one nucleotide is replaced and long-patch BER where 2-13 nucleotides are replaced. Each sub-pathway of BER relies on the formation of protein complexes that assemble at the site of the DNA lesion and facilitate repair in a coordinated fashion. This process of complex formation appears to provide an increase in specificity and efficiency to the BER pathway, thereby facilitating the maintenance of genome integrity by preventing the accumulation of highly toxic repair intermediates.

## Genes
* HHS_06370: endonuclease III [K10773; EC 3.2.2.-, 4.2.99.18]
* ung (HHS_04210): Ung protein [K03648; EC 3.2.2.27]
* mutY (HHS_03220): MutY protein [K03575; EC 3.2.2.31]
* HHS_05610: endonuclease IV [K01151; EC 3.1.21.2]
* HHS_01450: hypothetical protein [K07462; EC 3.1.-.-]
* ligA (HHS_05270): LigA protein [K01972; EC 6.5.1.2]
